One subsystem of Bacteroides sp. 9_1_42FAA (cgj-tang/MAMBO_MCMC_run), a genome-scale metabolic model of Bacteroides sp.: 3 reactions and 5 genes.
The model file names no subsystems; reactions are grouped by the subsystem or pathway that their identifiers have in BiGG, VMH, KEGG or MetaCyc, so a group may be only a fragment of its pathway.

reaction | equation | compartment | EC | gene rule | PMID
acetoin dehydrogenase complex | (R)-Acetoin + CoA + NAD+ <-> acetaldehyde + Acetyl-CoA + H+ + NADH | cytosol | 2.3.1.190 | 0000000.0.peg.4059 [g46] and 0000000.0.peg.4061 [g47] and 0000000.0.peg.4062 [g48] | -
Butyrate kinase, reversible | ATP + butyrate <-> ADP + Butanoyl phosphate | cytosol | 2.7.2.7 | 0000000.0.peg.3093 [g169] | -
Phosphate butyryltransferase (EC 2.3.1.19) | Butanoyl-CoA + phosphate <-> Butanoyl phosphate + CoA | cytosol | 2.3.1.19 | 0000000.0.peg.3092 [g548] | -

Subsystem: Butanoate metabolism